Transport in Lactiplantibacillus plantarum
Subsystem of Lactobacillus plantarum strain FlyG9.2.5 (Tjmoutinho/Lactobacillus), a genome-scale metabolic model of Lactiplantibacillus plantarum. It holds 107 reactions and 120 genes.
The model file names no subsystems; reactions are grouped by the subsystem or pathway that their identifiers have in BiGG, VMH, KEGG or MetaCyc, so a group may be only a fragment of its pathway.

reaction | equation | compartment | EC | gene rule | PMID
hydrogenase (ubiquinone-8: 2 protons) | 2 H+ [cytosol] + H2 [cytosol] + Ubiquinone-8 [cytosol] -> 2 H+ [extracellular] + Ubiquinol-8 [cytosol] | several | 1.18.99.1 | 1590_._611_._peg_._1014 or 1590_._611_._peg_._1015 | -
L-methionine R-oxide transport via ABC system | H2O [cytosol] + ATP [cytosol] + L-methionine R-oxide [extracellular] -> ADP [cytosol] + Phosphate [cytosol] + H+ [cytosol] + L-methionine R-oxide [cytosol] | several | - | (1590_._611_._peg_._1406 or 1590_._611_._peg_._742 or 1590_._611_._peg_._98) and (1590_._611_._peg_._1408 or 1590_._611_._peg_._741 or 1590_._611_._peg_._99) | -
Lead (Pb+2) ABC transporter | H2O [cytosol] + ATP [cytosol] + Pb [cytosol] -> ADP [cytosol] + Phosphate [cytosol] + H+ [cytosol] + Pb [extracellular] | several | - | 1590_._611_._peg_._1228 or 1590_._611_._peg_._2513 or 1590_._611_._peg_._2677 | -
glycine transport in/out via proton symport | Glycine [extracellular] + H+ [extracellular] <-> Glycine [cytosol] + H+ [cytosol] | several | 2.A.3.1.- | 1590_._611_._peg_._1208 or 1590_._611_._peg_._165 or 1590_._611_._peg_._1934 | -
oligopeptide-transporting ATPase | H2O [cytosol] + ATP [cytosol] + L-alanylglycine [extracellular] -> ADP [cytosol] + Phosphate [cytosol] + H+ [cytosol] + L-alanylglycine [cytosol] | several | 3.6.3.23, 3.A.1.5.- | 1590_._611_._peg_._1355 or 1590_._611_._peg_._1353 or 1590_._611_._peg_._1354 or (1590_._611_._peg_._1351 or 1590_._611_._peg_._1537 or 1590_._611_._peg_._1538 or 1590_._611_._peg_._1637 or 1590_._611_._peg_._2583 or 1590_._611_._peg_._2603 or 1590_._611_._peg_._3233) | -
Dipeptide transport via ABC system (ala-thr) | H2O [cytosol] + ATP [cytosol] + ala-L-Thr-L [extracellular] -> ADP [cytosol] + Phosphate [cytosol] + H+ [cytosol] + ala-L-Thr-L [cytosol] | several | 3.A.1.5.- | 1590_._611_._peg_._1355 or 1590_._611_._peg_._1353 or 1590_._611_._peg_._1354 or (1590_._611_._peg_._1351 or 1590_._611_._peg_._1537 or 1590_._611_._peg_._1538 or 1590_._611_._peg_._1637 or 1590_._611_._peg_._2583 or 1590_._611_._peg_._2603 or 1590_._611_._peg_._3233) | -
Dipeptide transport via ABC system (ala-glu) | H2O [cytosol] + ATP [cytosol] + ala-L-glu-L [extracellular] -> ADP [cytosol] + Phosphate [cytosol] + H+ [cytosol] + ala-L-glu-L [cytosol] | several | 3.A.1.5.- | 1590_._611_._peg_._1355 or 1590_._611_._peg_._1353 or 1590_._611_._peg_._1354 or (1590_._611_._peg_._1351 or 1590_._611_._peg_._1537 or 1590_._611_._peg_._1538 or 1590_._611_._peg_._1637 or 1590_._611_._peg_._2583 or 1590_._611_._peg_._2603 or 1590_._611_._peg_._3233) | -
salicin transport via PEP:Pyr PTS | Phosphoenolpyruvate [cytosol] + Salicin [extracellular] <-> Pyruvate [cytosol] + Salicin-6P [cytosol] | several | - | (1590_._611_._peg_._2907 or 1590_._611_._peg_._305 or 1590_._611_._peg_._319 or 1590_._611_._peg_._448) and (1590_._611_._peg_._2907 or 1590_._611_._peg_._305 or 1590_._611_._peg_._319 or 1590_._611_._peg_._448) and (1590_._611_._peg_._2907 or 1590_._611_._peg_._305 or 1590_._611_._peg_._319 or 1590_._611_._peg_._448 or 1590_._611_._peg_._650) and 1590_._611_._peg_._1362 | -
D-glucosamine transport via PEP:Pyr PTS | Phosphoenolpyruvate [cytosol] + GLUM [extracellular] <-> Pyruvate [cytosol] + D-Glucosamine phosphate [cytosol] | several | - | 1590_._611_._peg_._1362 | -
D-fructose transport via PEP:Pyr PTS | Phosphoenolpyruvate [cytosol] + D-Fructose [extracellular] <-> Pyruvate [cytosol] + D-fructose-1-phosphate [cytosol] | several | - | (1590_._611_._peg_._1843 or 1590_._611_._peg_._1844) and (1590_._611_._peg_._1843 or 1590_._611_._peg_._1844 or 1590_._611_._peg_._309 or 1590_._611_._peg_._310) and (1590_._611_._peg_._1843 or 1590_._611_._peg_._1844 or 1590_._611_._peg_._309 or 1590_._611_._peg_._310) and 1590_._611_._peg_._1362 | -
mannitol transport via PEP:Pyr PTS | Phosphoenolpyruvate [cytosol] + D-Mannitol [extracellular] <-> Pyruvate [cytosol] + D-mannitol-1-phosphate [cytosol] | several | - | 1590_._611_._peg_._1362 and 1590_._611_._peg_._1504 and 1590_._611_._peg_._1507 and 1590_._611_._peg_._1507 | -
maltose transport via PEP:Pyr PTS | Phosphoenolpyruvate [cytosol] + Maltose [extracellular] <-> Pyruvate [cytosol] + maltose-6-phosphate [cytosol] | several | - | 1590_._611_._peg_._1362 | -
sucrose transport via PEP:Pyr PTS | Phosphoenolpyruvate [cytosol] + Sucrose [extracellular] <-> Pyruvate [cytosol] + 6-Phosphosucrose [cytosol] | several | - | (1590_._611_._peg_._1550 or 1590_._611_._peg_._3342) and (1590_._611_._peg_._1550 or 1590_._611_._peg_._3342) and 1590_._611_._peg_._1362 | -
Galactitol transport via PEP:Pyr PTS | Phosphoenolpyruvate [cytosol] + Dulcose [extracellular] <-> Pyruvate [cytosol] + Galactitol 1-phosphate [cytosol] | several | - | 1590_._611_._peg_._1362 and 1590_._611_._peg_._336 and 1590_._611_._peg_._337 | -
N-Acetyl-D-glucosamine transport via PEP:Pyr PTS | Phosphoenolpyruvate [cytosol] + N-Acetyl-D-glucosamine [extracellular] <-> Pyruvate [cytosol] + N-Acetyl-D-glucosamine 6-phosphate [cytosol] | several | - | (1590_._611_._peg_._2059 or 1590_._611_._peg_._2430) and (1590_._611_._peg_._2059 or 1590_._611_._peg_._2430) and 1590_._611_._peg_._1362 | -
arbutin transport via PEP:Pyr PTS | Phosphoenolpyruvate [cytosol] + Ursin [extracellular] <-> Pyruvate [cytosol] + Arbutin-6P [cytosol] | several | - | (1590_._611_._peg_._2907 or 1590_._611_._peg_._305 or 1590_._611_._peg_._319 or 1590_._611_._peg_._448) and (1590_._611_._peg_._2907 or 1590_._611_._peg_._305 or 1590_._611_._peg_._319 or 1590_._611_._peg_._448) and (1590_._611_._peg_._2907 or 1590_._611_._peg_._305 or 1590_._611_._peg_._319 or 1590_._611_._peg_._448 or 1590_._611_._peg_._650) and 1590_._611_._peg_._1362 | -
D-sorbitol transport via PEP:Pyr PTS | Phosphoenolpyruvate [cytosol] + Sorbitol [extracellular] <-> Pyruvate [cytosol] + Sorbitol 6-phosphate [cytosol] | several | - | (1590_._611_._peg_._2554 or 1590_._611_._peg_._2555) and 1590_._611_._peg_._1362 and 1590_._611_._peg_._2552 | -
D-mannose transport via PEP:Pyr PTS | Phosphoenolpyruvate [cytosol] + D-Mannose [extracellular] <-> Pyruvate [cytosol] + D-mannose-6-phosphate [cytosol] | several | - | 1590_._611_._peg_._925 or ((1590_._611_._peg_._923 or 1590_._611_._peg_._928 or 1590_._611_._peg_._929) and (1590_._611_._peg_._923 or 1590_._611_._peg_._928 or 1590_._611_._peg_._929) and 1590_._611_._peg_._1362 and 1590_._611_._peg_._924) | -
D-glucose transport via PEP:Pyr PTS | D-Glucose [extracellular] + Phosphoenolpyruvate [cytosol] <-> Pyruvate [cytosol] + D-glucose-6-phosphate [cytosol] | several | - | 1590_._611_._peg_._1362 | -
trehalose transport via PEP:Pyr PTS | Phosphoenolpyruvate [cytosol] + TRHL [extracellular] <-> Pyruvate [cytosol] + Trehalose 6-phosphate [cytosol] | several | - | (1590_._611_._peg_._1481 or 1590_._611_._peg_._1482 or 1590_._611_._peg_._1483 or 1590_._611_._peg_._3361) and (1590_._611_._peg_._1481 or 1590_._611_._peg_._1482 or 1590_._611_._peg_._1483 or 1590_._611_._peg_._3361) and 1590_._611_._peg_._1362 | -
cellobiose transport via PEP:Pyr PTS | Phosphoenolpyruvate [cytosol] + CELB [extracellular] <-> Pyruvate [cytosol] + cellobiose 6-phoshate [cytosol] | several | - | ((1590_._611_._peg_._1043 or 1590_._611_._peg_._1464 or 1590_._611_._peg_._1465 or 1590_._611_._peg_._1745 or 1590_._611_._peg_._1749 or 1590_._611_._peg_._1991 or 1590_._611_._peg_._299 or 1590_._611_._peg_._652) and (1590_._611_._peg_._2824 or 1590_._611_._peg_._649)) or (1590_._611_._peg_._1990 or 1590_._611_._peg_._2825 or 1590_._611_._peg_._650) | -
Cadmium-translocating P-type ATPase | H2O [cytosol] + ATP [cytosol] + Cd2+ [cytosol] -> ADP [cytosol] + Phosphate [cytosol] + H+ [cytosol] + Cd2+ [extracellular] | several | 3.6.3.3, 3.6.3.46, 3.A.3.-.- | 1590_._611_._peg_._1228 or 1590_._611_._peg_._2513 or 1590_._611_._peg_._2677 | -
ATP phosphohydrolase (glycerol-3-phosphate-importing) | H2O [cytosol] + ATP [cytosol] + Glycerol-3-phosphate [extracellular] -> ADP [cytosol] + Phosphate [cytosol] + H+ [cytosol] + Glycerol-3-phosphate [cytosol] | several | 3.6.3.20, 7.6.2.j | 1590_._611_._peg_._595 or 1590_._611_._peg_._594 | -
H2Ot5 | H2O [cytosol] -> H2O [extracellular] | several | - | - | -
Na+/glutamate symport | L-Glutamate [extracellular] + Na+ [extracellular] <-> L-Glutamate [cytosol] + Na+ [cytosol] | several | - | 1590_._611_._peg_._2445 | -
L-arabinose transport via proton symport | H+ [extracellular] + L-Arabinose [extracellular] <-> H+ [cytosol] + L-Arabinose [cytosol] | several | - | 1590_._611_._peg_._346 | -
oligopeptide-transporting ATPase | H2O [cytosol] + ATP [cytosol] + Cys-Gly [extracellular] -> ADP [cytosol] + Phosphate [cytosol] + H+ [cytosol] + Cys-Gly [cytosol] | several | 3.6.3.23, 3.A.1.5.- | 1590_._611_._peg_._1355 or 1590_._611_._peg_._1353 or 1590_._611_._peg_._1354 or (1590_._611_._peg_._1351 or 1590_._611_._peg_._1537 or 1590_._611_._peg_._1538 or 1590_._611_._peg_._1637 or 1590_._611_._peg_._2583 or 1590_._611_._peg_._2603 or 1590_._611_._peg_._3233) | -
D-gluconate transport via proton symport, reversible | H+ [extracellular] + GLCN [extracellular] <-> H+ [cytosol] + GLCN [cytosol] | several | - | 1590_._611_._peg_._1338 | -
Ammonia transport via diffusion | NH3 [extracellular] <-> NH3 [cytosol] | several | - | 1590_._611_._peg_._1397 | -
iron (II) transport via ABC system | H2O [cytosol] + ATP [cytosol] + Fe2+ [extracellular] -> ADP [cytosol] + Phosphate [cytosol] + H+ [cytosol] + Fe2+ [cytosol] | several | - | 1590_._611_._peg_._517 | -
oligopeptide-transporting ATPase | H2O [cytosol] + ATP [cytosol] + Gly-Met [extracellular] -> ADP [cytosol] + Phosphate [cytosol] + H+ [cytosol] + Gly-Met [cytosol] | several | 3.6.3.23, 3.A.1.5.- | 1590_._611_._peg_._1355 or 1590_._611_._peg_._1353 or 1590_._611_._peg_._1354 or (1590_._611_._peg_._1351 or 1590_._611_._peg_._1537 or 1590_._611_._peg_._1538 or 1590_._611_._peg_._1637 or 1590_._611_._peg_._2583 or 1590_._611_._peg_._2603 or 1590_._611_._peg_._3233) | -
phosphate-transporting ATPase | H2O [cytosol] + ATP [cytosol] + Phosphate [extracellular] <-> ADP [cytosol] + 2 Phosphate [cytosol] + H+ [cytosol] | several | 3.6.3.27, 3.A.1.7.-, 7.3.2.1 | (1590_._611_._peg_._3270 or 1590_._611_._peg_._3271) and (1590_._611_._peg_._3274 or 1590_._611_._peg_._3284) and 1590_._611_._peg_._3272 and 1590_._611_._peg_._3273 | -
nonpolar-amino-acid-transporting ATPase | H2O [cytosol] + ATP [cytosol] + L-Methionine [extracellular] -> ADP [cytosol] + Phosphate [cytosol] + L-Methionine [cytosol] + H+ [cytosol] | several | 3.6.3.22 | (1590_._611_._peg_._1406 or 1590_._611_._peg_._742 or 1590_._611_._peg_._98) and (1590_._611_._peg_._1408 or 1590_._611_._peg_._741 or 1590_._611_._peg_._99) | -
cytochrome oxidase bo3 (ubiquinol-8: 2.5 protons) | 0.5 O2 [cytosol] + 2.5 H+ [cytosol] + Ubiquinol-8 [cytosol] -> H2O [cytosol] + 2.5 H+ [extracellular] + Ubiquinone-8 [cytosol] | several | - | (1590_._611_._peg_._1014 or 1590_._611_._peg_._1015) and 1590_._611_._peg_._1016 | -
Choline ABC transport | H2O [cytosol] + ATP [cytosol] + Choline sulfate [extracellular] -> ADP [cytosol] + Phosphate [cytosol] + H+ [cytosol] + Choline sulfate [cytosol] | several | - | 1590_._611_._peg_._1678 | -
zinc transport via ABC system | H2O [cytosol] + ATP [cytosol] + Zn2+ [extracellular] -> ADP [cytosol] + Phosphate [cytosol] + Zn2+ [cytosol] + H+ [cytosol] | several | 3.A.1.15.-, 7.2.2.s | 1590_._611_._peg_._1723 | -
choline transport via ABC system | H2O [cytosol] + ATP [cytosol] + Choline [extracellular] -> ADP [cytosol] + Phosphate [cytosol] + H+ [cytosol] + Choline [cytosol] | several | - | 1590_._611_._peg_._1678 | -
oligopeptide-transporting ATPase | H2O [cytosol] + ATP [cytosol] + ala-L-asp-L [extracellular] -> ADP [cytosol] + Phosphate [cytosol] + H+ [cytosol] + ala-L-asp-L [cytosol] | several | 3.6.3.23, 3.A.1.5.- | 1590_._611_._peg_._1355 or 1590_._611_._peg_._1353 or 1590_._611_._peg_._1354 or (1590_._611_._peg_._1351 or 1590_._611_._peg_._1537 or 1590_._611_._peg_._1538 or 1590_._611_._peg_._1637 or 1590_._611_._peg_._2583 or 1590_._611_._peg_._2603 or 1590_._611_._peg_._3233) | -
Gly-Phe ABC transporters | H2O [cytosol] + ATP [cytosol] + Gly-Phe [extracellular] -> ADP [cytosol] + Phosphate [cytosol] + H+ [cytosol] + Gly-Phe [cytosol] | several | 3.A.1.5.- | 1590_._611_._peg_._1355 or 1590_._611_._peg_._1353 or 1590_._611_._peg_._1354 or (1590_._611_._peg_._1351 or 1590_._611_._peg_._1537 or 1590_._611_._peg_._1538 or 1590_._611_._peg_._1637 or 1590_._611_._peg_._2583 or 1590_._611_._peg_._2603 or 1590_._611_._peg_._3233) | -
D-serine transport via proton symport | H+ [extracellular] + D-Serine [extracellular] <-> H+ [cytosol] + D-Serine [cytosol] | several | 2.A.3.1.- | 1590_._611_._peg_._1208 or 1590_._611_._peg_._165 or 1590_._611_._peg_._1934 | -
SERt2 | L-Serine [extracellular] + H+ [extracellular] <-> L-Serine [cytosol] + H+ [cytosol] | several | 2.A.42.-.- | (1590_._611_._peg_._1208 or 1590_._611_._peg_._165 or 1590_._611_._peg_._1934) or 1590_._611_._peg_._2170 | -
D-xylose transport in via proton symport | H+ [extracellular] + Xylose [extracellular] <-> H+ [cytosol] + Xylose [cytosol] | several | - | 1590_._611_._peg_._346 or (1590_._611_._peg_._1418 or 1590_._611_._peg_._2997) | -
ferrichrome transport via ABC system | H2O [cytosol] + ATP [cytosol] + Ferrichrome [extracellular] -> ADP [cytosol] + Phosphate [cytosol] + H+ [cytosol] + Ferrichrome [cytosol] | several | - | 1590_._611_._peg_._421 | -
D-methionine transport via ABC system | H2O [cytosol] + ATP [cytosol] + D-Methionine [extracellular] -> ADP [cytosol] + Phosphate [cytosol] + H+ [cytosol] + D-Methionine [cytosol] | several | 7.4.2.j | (1590_._611_._peg_._1406 or 1590_._611_._peg_._742 or 1590_._611_._peg_._98) and (1590_._611_._peg_._1408 or 1590_._611_._peg_._741 or 1590_._611_._peg_._99) | -
Butyro-betaine ABC transport | H2O [cytosol] + ATP [cytosol] + Butyro-betaine [extracellular] -> ADP [cytosol] + Phosphate [cytosol] + H+ [cytosol] + Butyro-betaine [cytosol] | several | - | 1590_._611_._peg_._1377 and 1590_._611_._peg_._1378 and 1590_._611_._peg_._1378 | -
Gly-Cys ABC transporters | H2O [cytosol] + ATP [cytosol] + Gly-Cys [extracellular] -> ADP [cytosol] + Phosphate [cytosol] + H+ [cytosol] + Gly-Cys [cytosol] | several | 3.A.1.5.- | 1590_._611_._peg_._1355 or 1590_._611_._peg_._1353 or 1590_._611_._peg_._1354 or (1590_._611_._peg_._1351 or 1590_._611_._peg_._1537 or 1590_._611_._peg_._1538 or 1590_._611_._peg_._1637 or 1590_._611_._peg_._2583 or 1590_._611_._peg_._2603 or 1590_._611_._peg_._3233) | -
Xanthine ion-coupled transport | H+ [extracellular] + XAN [extracellular] <-> H+ [cytosol] + XAN [cytosol] | several | 2.A.40.-.- | 1590_._611_._peg_._2757 or 1590_._611_._peg_._2758 | -
oligopeptide-transporting ATPase | H2O [cytosol] + ATP [cytosol] + Gly-Gln [extracellular] -> ADP [cytosol] + Phosphate [cytosol] + H+ [cytosol] + Gly-Gln [cytosol] | several | 3.6.3.23, 3.A.1.5.- | 1590_._611_._peg_._1355 or 1590_._611_._peg_._1353 or 1590_._611_._peg_._1354 or (1590_._611_._peg_._1351 or 1590_._611_._peg_._1537 or 1590_._611_._peg_._1538 or 1590_._611_._peg_._1637 or 1590_._611_._peg_._2583 or 1590_._611_._peg_._2603 or 1590_._611_._peg_._3233) | -
allantoin transport in via proton symport | H+ [extracellular] + Allantoin [extracellular] <-> H+ [cytosol] + Allantoin [cytosol] | several | - | 1590_._611_._peg_._1236 | -
riboflavin transport in via proton symport | H+ [extracellular] + Riboflavin [extracellular] <-> H+ [cytosol] + Riboflavin [cytosol] | several | - | 1590_._611_._peg_._236 | -
D-alanine transport via proton symport | H+ [extracellular] + D-Alanine [extracellular] <-> H+ [cytosol] + D-Alanine [cytosol] | several | 2.A.3.1.- | (1590_._611_._peg_._1208 or 1590_._611_._peg_._165 or 1590_._611_._peg_._1934) or (1590_._611_._peg_._1208 or 1590_._611_._peg_._165 or 1590_._611_._peg_._1934) | -
D-galactose transport in via proton symport | H+ [extracellular] + Galactose [extracellular] <-> H+ [cytosol] + Galactose [cytosol] | several | - | 1590_._611_._peg_._346 | -
cytosine transport in via proton symport | H+ [extracellular] + Cytosine [extracellular] <-> H+ [cytosol] + Cytosine [cytosol] | several | - | 1590_._611_._peg_._1236 | -
Na+/malate symporter | L-Malate [extracellular] + Na+ [extracellular] <-> L-Malate [cytosol] + Na+ [cytosol] | several | - | 1590_._611_._peg_._2634 or 1590_._611_._peg_._887 | -
Maltose permease MAL31 | H+ [extracellular] + L-Malate [extracellular] <-> H+ [cytosol] + L-Malate [cytosol] | several | 2.A.56.-.- | 1590_._611_._peg_._2634 or 1590_._611_._peg_._887 | -
Thiamine transporter | H+ [extracellular] + Thiamin [extracellular] <-> H+ [cytosol] + Thiamin [cytosol] | several | - | 1590_._611_._peg_._1236 | -
L-lactate reversible transport via proton symport | H+ [extracellular] + L-Lactate [extracellular] <-> H+ [cytosol] + L-Lactate [cytosol] | several | - | 1590_._611_._peg_._169 or 1590_._611_._peg_._170 | -
L-lysine reversible transport via proton symport | L-Lysine [extracellular] + H+ [extracellular] <-> L-Lysine [cytosol] + H+ [cytosol] | several | - | 1590_._611_._peg_._804 | -
Glycine betaine transport via ABC system | H2O [cytosol] + ATP [cytosol] + BET [extracellular] -> ADP [cytosol] + Phosphate [cytosol] + H+ [cytosol] + BET [cytosol] | several | 3.A.1.12.- | (1590_._611_._peg_._1377 and 1590_._611_._peg_._1378 and 1590_._611_._peg_._1378) or 1590_._611_._peg_._1377 | -
Gly-Try ABC transporters | H2O [cytosol] + ATP [cytosol] + Gly-Tyr [extracellular] -> ADP [cytosol] + Phosphate [cytosol] + H+ [cytosol] + Gly-Tyr [cytosol] | several | 3.A.1.5.- | 1590_._611_._peg_._1355 or 1590_._611_._peg_._1353 or 1590_._611_._peg_._1354 or (1590_._611_._peg_._1351 or 1590_._611_._peg_._1537 or 1590_._611_._peg_._1538 or 1590_._611_._peg_._1637 or 1590_._611_._peg_._2583 or 1590_._611_._peg_._2603 or 1590_._611_._peg_._3233) | -
ATP phosphohydrolase (ferric-ion-transporting) | H2O [cytosol] + ATP [cytosol] + fe3 [extracellular] -> ADP [cytosol] + Phosphate [cytosol] + H+ [cytosol] + fe3 [cytosol] | several | 3.6.3.30, 7.2.2.e | - | -
Proton sodium antiport | H+ [cytosol] + Na+ [extracellular] <-> H+ [extracellular] + Na+ [cytosol] | several | - | (1590_._611_._peg_._1779 or 1590_._611_._peg_._2452) or (1590_._611_._peg_._2373 or 1590_._611_._peg_._2729 or 1590_._611_._peg_._2923 or 1590_._611_._peg_._3202) or (1590_._611_._peg_._2373 or 1590_._611_._peg_._2729 or 1590_._611_._peg_._2923 or 1590_._611_._peg_._3202) | -
manganese transport in via proton symport | Mn2+ [extracellular] + H+ [extracellular] -> Mn2+ [cytosol] + H+ [cytosol] | several | 2.A.55.-.- | 1590_._611_._peg_._1475 or 1590_._611_._peg_._2037 or 1590_._611_._peg_._2402 | -
cobalt transport in/out via permease (no H+) | Co2+ [cytosol] <-> Co2+ [extracellular] | several | - | 1590_._611_._peg_._1900 | -
arsenobetaine transport in via ABC system | H2O [cytosol] + ATP [cytosol] + ARSENOBETAINE [extracellular] -> ADP [cytosol] + Phosphate [cytosol] + H+ [cytosol] + ARSENOBETAINE [cytosol] | several | - | 1590_._611_._peg_._1377 and 1590_._611_._peg_._1378 and 1590_._611_._peg_._1378 | -
L-methionine S-oxide transport via ABC system | H2O [cytosol] + ATP [cytosol] + L-Methionine S-oxide [extracellular] -> ADP [cytosol] + Phosphate [cytosol] + H+ [cytosol] + L-Methionine S-oxide [cytosol] | several | - | (1590_._611_._peg_._1406 or 1590_._611_._peg_._742 or 1590_._611_._peg_._98) and (1590_._611_._peg_._1408 or 1590_._611_._peg_._741 or 1590_._611_._peg_._99) | -
Transport of a-ketoglutarate, extracellular | 2-Oxoglutarate [extracellular] + H+ [extracellular] <-> 2-Oxoglutarate [cytosol] + H+ [cytosol] | several | 2.A.1.6.- | 1590_._611_._peg_._2634 or 1590_._611_._peg_._887 | -
Mercury (Hg+2) ABC transporter | H2O [cytosol] + ATP [cytosol] + Hg2+ [cytosol] -> ADP [cytosol] + Phosphate [cytosol] + H+ [cytosol] + Hg2+ [extracellular] | several | - | 1590_._611_._peg_._1228 or 1590_._611_._peg_._2513 or 1590_._611_._peg_._2677 | -
oligopeptide-transporting ATPase | H2O [cytosol] + ATP [cytosol] + Ala-Leu [extracellular] -> ADP [cytosol] + Phosphate [cytosol] + H+ [cytosol] + Ala-Leu [cytosol] | several | 3.6.3.23, 3.A.1.5.- | 1590_._611_._peg_._1355 or 1590_._611_._peg_._1353 or 1590_._611_._peg_._1354 or (1590_._611_._peg_._1351 or 1590_._611_._peg_._1537 or 1590_._611_._peg_._1538 or 1590_._611_._peg_._1637 or 1590_._611_._peg_._2583 or 1590_._611_._peg_._2603 or 1590_._611_._peg_._3233) | -
oligopeptide-transporting ATPase | H2O [cytosol] + ATP [cytosol] + gly-asp-L [extracellular] -> ADP [cytosol] + Phosphate [cytosol] + H+ [cytosol] + gly-asp-L [cytosol] | several | 3.6.3.23 | 1590_._611_._peg_._1355 or 1590_._611_._peg_._1353 or 1590_._611_._peg_._1354 or (1590_._611_._peg_._1351 or 1590_._611_._peg_._1537 or 1590_._611_._peg_._1538 or 1590_._611_._peg_._1637 or 1590_._611_._peg_._2583 or 1590_._611_._peg_._2603 or 1590_._611_._peg_._3233) | -
Citrate transport via succinate antiport | Succinate [cytosol] + Citrate [extracellular] <-> Succinate [extracellular] + Citrate [cytosol] | several | - | 1590_._611_._peg_._874 | -
cytochrome oxidase bd (menaquinol-8: 2 protons) | 0.5 O2 [cytosol] + 2 H+ [cytosol] + Menaquinol 8 [cytosol] -> H2O [cytosol] + 2 H+ [extracellular] + Menaquinone 8 [cytosol] | several | - | (1590_._611_._peg_._1014 or 1590_._611_._peg_._1015) or 1590_._611_._peg_._1016 | -
monosaccharide-transporting ATPase | H2O [cytosol] + ATP [cytosol] + D-Ribose [extracellular] -> ADP [cytosol] + Phosphate [cytosol] + H+ [cytosol] + D-Ribose [cytosol] | several | 3.6.3.17 | 1590_._611_._peg_._2559 | -
Hypoxanthine ion-coupled transport | H+ [extracellular] + HYXN [extracellular] <-> H+ [cytosol] + HYXN [cytosol] | several | - | 1590_._611_._peg_._2760 or 1590_._611_._peg_._2875 | -
Crotono-betaine ABC transport | H2O [cytosol] + ATP [cytosol] + crotonobetaine [extracellular] -> ADP [cytosol] + Phosphate [cytosol] + H+ [cytosol] + crotonobetaine [cytosol] | several | - | 1590_._611_._peg_._1377 and 1590_._611_._peg_._1378 and 1590_._611_._peg_._1378 | -
Dipeptide transport via ABC system (gly-pro-L) | H2O [cytosol] + ATP [cytosol] + gly-pro-L [extracellular] -> ADP [cytosol] + Phosphate [cytosol] + H+ [cytosol] + gly-pro-L [cytosol] | several | 3.A.1.5.- | 1590_._611_._peg_._1355 or 1590_._611_._peg_._1353 or 1590_._611_._peg_._1354 or (1590_._611_._peg_._1351 or 1590_._611_._peg_._1537 or 1590_._611_._peg_._1538 or 1590_._611_._peg_._1637 or 1590_._611_._peg_._2583 or 1590_._611_._peg_._2603 or 1590_._611_._peg_._3233) | -
Gly-Leu ABC transporters | H2O [cytosol] + ATP [cytosol] + Gly-Leu [extracellular] -> ADP [cytosol] + Phosphate [cytosol] + H+ [cytosol] + Gly-Leu [cytosol] | several | 3.A.1.5.- | 1590_._611_._peg_._1355 or 1590_._611_._peg_._1353 or 1590_._611_._peg_._1354 or (1590_._611_._peg_._1351 or 1590_._611_._peg_._1537 or 1590_._611_._peg_._1538 or 1590_._611_._peg_._1637 or 1590_._611_._peg_._2583 or 1590_._611_._peg_._2603 or 1590_._611_._peg_._3233) | -
Biotin ABC transporter | H2O [cytosol] + ATP [cytosol] + BIOT [extracellular] -> ADP [cytosol] + Phosphate [cytosol] + H+ [cytosol] + BIOT [cytosol] | several | - | 1590_._611_._peg_._1412 | -
ABC-type manganese permease complex | H2O [cytosol] + ATP [cytosol] + Mn2+ [extracellular] -> ADP [cytosol] + Phosphate [cytosol] + Mn2+ [cytosol] + H+ [cytosol] | several | 3.6.3.35, 3.A.1.15.-, 7.2.2.c | 1590_._611_._peg_._881 and 1590_._611_._peg_._882 and 1590_._611_._peg_._883 | -
O2 transport via diffusion | O2 [extracellular] <-> O2 [cytosol] | several | - | - | -
Dipeptide transport via ABC system (gly-glu) | H2O [cytosol] + ATP [cytosol] + gly-glu-L [extracellular] -> ADP [cytosol] + Phosphate [cytosol] + H+ [cytosol] + gly-glu-L [cytosol] | several | - | 1590_._611_._peg_._1355 or 1590_._611_._peg_._1353 or 1590_._611_._peg_._1354 or (1590_._611_._peg_._1351 or 1590_._611_._peg_._1537 or 1590_._611_._peg_._1538 or 1590_._611_._peg_._1637 or 1590_._611_._peg_._2583 or 1590_._611_._peg_._2603 or 1590_._611_._peg_._3233) | -
oligopeptide-transporting ATPase | H2O [cytosol] + ATP [cytosol] + Ala-Gln [extracellular] -> ADP [cytosol] + Phosphate [cytosol] + H+ [cytosol] + Ala-Gln [cytosol] | several | 3.6.3.23, 3.A.1.5.- | 1590_._611_._peg_._1355 or 1590_._611_._peg_._1353 or 1590_._611_._peg_._1354 or (1590_._611_._peg_._1351 or 1590_._611_._peg_._1537 or 1590_._611_._peg_._1538 or 1590_._611_._peg_._1637 or 1590_._611_._peg_._2583 or 1590_._611_._peg_._2603 or 1590_._611_._peg_._3233) | -
Uracil permease | H+ [extracellular] + Uracil [extracellular] <-> H+ [cytosol] + Uracil [cytosol] | several | 2.A.40.-.- | 1590_._611_._peg_._1236 or 1590_._611_._peg_._760 | -
ATP phosphohydrolase (polar-amino-acid-importing) | H2O [cytosol] + ATP [cytosol] + L-Glutamine [extracellular] -> ADP [cytosol] + Phosphate [cytosol] + L-Glutamine [cytosol] + H+ [cytosol] | several | 3.6.3.21, 7.4.2.1 | 1590_._611_._peg_._2901 | -
Dipeptide transport via ABC system (met-ala) | H2O [cytosol] + ATP [cytosol] + met-L-ala-L [extracellular] -> ADP [cytosol] + Phosphate [cytosol] + H+ [cytosol] + met-L-ala-L [cytosol] | several | 3.A.1.5.- | 1590_._611_._peg_._1355 or 1590_._611_._peg_._1353 or 1590_._611_._peg_._1354 or (1590_._611_._peg_._1351 or 1590_._611_._peg_._1537 or 1590_._611_._peg_._1538 or 1590_._611_._peg_._1637 or 1590_._611_._peg_._2583 or 1590_._611_._peg_._2603 or 1590_._611_._peg_._3233) | -
Dipeptide transport via ABC system (gly-asn) | H2O [cytosol] + ATP [cytosol] + gly-asn-L [extracellular] -> ADP [cytosol] + Phosphate [cytosol] + H+ [cytosol] + gly-asn-L [cytosol] | several | 3.A.1.5.- | 1590_._611_._peg_._1355 or 1590_._611_._peg_._1353 or 1590_._611_._peg_._1354 or (1590_._611_._peg_._1351 or 1590_._611_._peg_._1537 or 1590_._611_._peg_._1538 or 1590_._611_._peg_._1637 or 1590_._611_._peg_._2583 or 1590_._611_._peg_._2603 or 1590_._611_._peg_._3233) | -
Potassium uptake | K+ [extracellular] <-> K+ [cytosol] | several | 1.A.1.-.- | 1590_._611_._peg_._1954 | -
oligopeptide-transporting ATPase | H2O [cytosol] + ATP [cytosol] + Ala-His [extracellular] -> ADP [cytosol] + Phosphate [cytosol] + H+ [cytosol] + Ala-His [cytosol] | several | 3.6.3.23, 3.A.1.5.- | 1590_._611_._peg_._1355 or 1590_._611_._peg_._1353 or 1590_._611_._peg_._1354 or (1590_._611_._peg_._1351 or 1590_._611_._peg_._1537 or 1590_._611_._peg_._1538 or 1590_._611_._peg_._1637 or 1590_._611_._peg_._2583 or 1590_._611_._peg_._2603 or 1590_._611_._peg_._3233) | -
thiamine transport via ABC system | H2O [cytosol] + ATP [cytosol] + Thiamin [extracellular] -> ADP [cytosol] + Phosphate [cytosol] + H+ [cytosol] + Thiamin [cytosol] | several | 7.6.2.p | 1590_._611_._peg_._1519 and 1590_._611_._peg_._1520 | -
CO2 transporter via diffusion | CO2 [extracellular] <-> CO2 [cytosol] | several | - | - | -
Heme transport via ABC system | H2O [cytosol] + ATP [cytosol] + Heme [extracellular] -> ADP [cytosol] + Phosphate [cytosol] + Heme [cytosol] + H+ [cytosol] | several | - | - | -
NMN permease | Nicotinamide ribonucleotide [extracellular] -> Nicotinamide ribonucleotide [cytosol] | several | - | - | -
folate transport via proton simport | H+ [extracellular] + Folate [extracellular] -> H+ [cytosol] + Folate [cytosol] | several | - | - | -
chlorideion transport out via diffusion | Cl- [extracellular] -> Cl- [cytosol] | several | - | - | -
calcium transport in/out via proton antiporter | Ca2+ [extracellular] + H+ [cytosol] -> Ca2+ [cytosol] + H+ [extracellular] | several | 2.A.19.-.- | - | -
Pantothenate sodium symporter | PAN [extracellular] + Na+ [extracellular] -> PAN [cytosol] + Na+ [cytosol] | several | - | - | -
ATP-dependent permease AUS1 | Lanosterol [extracellular] -> Lanosterol [cytosol] | several | - | - | -
Branched chain amino acid:H+ symporter (Isoleucine) | H+ [extracellular] + L-Isoleucine [extracellular] -> H+ [cytosol] + L-Isoleucine [cytosol] | several | - | - | -
sulfate transport in via proton symport | Sulfate [extracellular] + H+ [extracellular] -> Sulfate [cytosol] + H+ [cytosol] | several | 2.A.53.-.- | - | -
Octadecanoate transport via proton symport | H+ [extracellular] + ocdca [extracellular] -> H+ [cytosol] + ocdca [cytosol] | several | - | - | -
spermidine transport via ABC system | H2O [cytosol] + ATP [cytosol] + Spermidine [extracellular] -> ADP [cytosol] + Phosphate [cytosol] + H+ [cytosol] + Spermidine [cytosol] | several | 3.6.3.31 | - | -
L-valine transport in via proton symport | H+ [extracellular] + L-Valine [extracellular] -> H+ [cytosol] + L-Valine [cytosol] | several | - | - | -
Menaquinone transport | Menaquinone 7 [extracellular] -> Menaquinone 7 [cytosol] | several | - | - | -
Copper transport via ABC system | H2O [cytosol] + ATP [cytosol] + Cu2+ [extracellular] -> ADP [cytosol] + Phosphate [cytosol] + Cu2+ [cytosol] + H+ [cytosol] | several | - | 1590_._611_._peg_._1228 or 1590_._611_._peg_._2513 or 1590_._611_._peg_._2677 | -
Copper-transporting ATPase | H2O [cytosol] + ATP [cytosol] + Cu2+ [cytosol] -> ADP [cytosol] + Phosphate [cytosol] + Cu2+ [extracellular] + H+ [cytosol] | several | 3.6.3.-, 3.6.3.4, 3.A.3.-.- | 1590_._611_._peg_._1228 or 1590_._611_._peg_._2513 or 1590_._611_._peg_._2677 | -
Mg2+-importing ATPase | H2O [cytosol] + ATP [cytosol] + Mg [extracellular] -> ADP [cytosol] + Phosphate [cytosol] + H+ [cytosol] + Mg [cytosol] | several | 3.6.3.2, 7.2.2.m | - | -
magnesium transport in/out via permease (no H+) | Mg [cytosol] <-> Mg [extracellular] | several | 1.A.35.-.- | 1590_._611_._peg_._1900 | -

Genes: 1590_._611_._peg_._1014, 1590_._611_._peg_._1015, 1590_._611_._peg_._1406, 1590_._611_._peg_._742, 1590_._611_._peg_._98, 1590_._611_._peg_._1408, 1590_._611_._peg_._741, 1590_._611_._peg_._99, 1590_._611_._peg_._1228, 1590_._611_._peg_._2513, 1590_._611_._peg_._2677, 1590_._611_._peg_._1208, 1590_._611_._peg_._165, 1590_._611_._peg_._1934, 1590_._611_._peg_._1355, 1590_._611_._peg_._1353, 1590_._611_._peg_._1354, 1590_._611_._peg_._1351, 1590_._611_._peg_._1537, 1590_._611_._peg_._1538, 1590_._611_._peg_._1637, 1590_._611_._peg_._2583, 1590_._611_._peg_._2603, 1590_._611_._peg_._3233, 1590_._611_._peg_._2907, 1590_._611_._peg_._305, 1590_._611_._peg_._319, 1590_._611_._peg_._448, 1590_._611_._peg_._650, 1590_._611_._peg_._1362, 1590_._611_._peg_._1843, 1590_._611_._peg_._1844, 1590_._611_._peg_._309, 1590_._611_._peg_._310, 1590_._611_._peg_._595, 1590_._611_._peg_._594, 1590_._611_._peg_._2445, 1590_._611_._peg_._346, 1590_._611_._peg_._1504, 1590_._611_._peg_._1507, 1590_._611_._peg_._1338, 1590_._611_._peg_._1397, 1590_._611_._peg_._517, 1590_._611_._peg_._3270, 1590_._611_._peg_._3271, 1590_._611_._peg_._3274, 1590_._611_._peg_._3284, 1590_._611_._peg_._3272, 1590_._611_._peg_._3273, 1590_._611_._peg_._1016, 1590_._611_._peg_._1678, 1590_._611_._peg_._1723, 1590_._611_._peg_._1550, 1590_._611_._peg_._3342, 1590_._611_._peg_._336, 1590_._611_._peg_._337, 1590_._611_._peg_._2170, 1590_._611_._peg_._1418, 1590_._611_._peg_._2997, 1590_._611_._peg_._421, 1590_._611_._peg_._2059, 1590_._611_._peg_._2430, 1590_._611_._peg_._1377, 1590_._611_._peg_._1378, 1590_._611_._peg_._2757, 1590_._611_._peg_._2758, 1590_._611_._peg_._1236, 1590_._611_._peg_._236, 1590_._611_._peg_._2554, 1590_._611_._peg_._2555, 1590_._611_._peg_._2552, 1590_._611_._peg_._2634, 1590_._611_._peg_._887, 1590_._611_._peg_._925, 1590_._611_._peg_._923, 1590_._611_._peg_._928, 1590_._611_._peg_._929, 1590_._611_._peg_._924, 1590_._611_._peg_._169, 1590_._611_._peg_._170, 1590_._611_._peg_._804, 1590_._611_._peg_._1779, 1590_._611_._peg_._2452, 1590_._611_._peg_._2373, 1590_._611_._peg_._2729, 1590_._611_._peg_._2923, 1590_._611_._peg_._3202, 1590_._611_._peg_._1475, 1590_._611_._peg_._2037, 1590_._611_._peg_._2402, 1590_._611_._peg_._1900, 1590_._611_._peg_._874, 1590_._611_._peg_._1481, 1590_._611_._peg_._1482, 1590_._611_._peg_._1483, 1590_._611_._peg_._3361, 1590_._611_._peg_._2559, 1590_._611_._peg_._2760, 1590_._611_._peg_._2875, 1590_._611_._peg_._1412, 1590_._611_._peg_._881, 1590_._611_._peg_._882, 1590_._611_._peg_._883, 1590_._611_._peg_._760, 1590_._611_._peg_._2901, 1590_._611_._peg_._1954, 1590_._611_._peg_._1519, 1590_._611_._peg_._1520, 1590_._611_._peg_._1043, 1590_._611_._peg_._1464, 1590_._611_._peg_._1465, 1590_._611_._peg_._1745, 1590_._611_._peg_._1749, 1590_._611_._peg_._1991, 1590_._611_._peg_._299, 1590_._611_._peg_._652, 1590_._611_._peg_._2824, 1590_._611_._peg_._649, 1590_._611_._peg_._1990, 1590_._611_._peg_._2825